Metabolic pathways - Schistosoma mansoni (part 6 of 6)
KEGG pathway smm01100
Organism: Schistosoma mansoni (Eukaryotes > Animals > other Protostomes > Flatworms)
The steps and any description are KEGG's general ones. This genome's genes are matched to them by orthology.

Further reactions:
- Nicotinamide-beta-riboside <=> Nicotinamide. Nicotinamide-beta-riboside + Orthophosphate <=> Nicotinamide + alpha-D-Ribose 1-phosphate (R02294, EC 2.4.2.1). Catalysed by purine-nucleoside phosphorylase: Smp_090520, Smp_179110.
- Nicotinamide-beta-riboside <=> Nicotinamide D-ribonucleotide. Nicotinamide D-ribonucleotide + H2O <=> Nicotinamide-beta-riboside + Orthophosphate (R02323, EC 3.1.3.5). Catalysed by 5'-nucleotidase: Smp_060620, Smp_147840, Smp_194100.
- Nicotinamide D-ribonucleotide <=> NAD+. ATP + Nicotinamide D-ribonucleotide <=> Diphosphate + NAD+ (R00137, EC 2.7.7.1, 2.7.7.18). Catalysed by nicotinamide mononucleotide adenylyltransferase: Smp_123490.
- Nicotinamide D-ribonucleotide <=> Nicotinamide. Nicotinamide D-ribonucleotide + Diphosphate <=> Nicotinamide + 5-Phospho-alpha-D-ribose 1-diphosphate (R01271, EC 2.4.2.12). Catalysed by nicotinamide phosphoribosyltransferase: Smp_017230.
- Cysteamine <=> Hypotaurine. Cysteamine + Oxygen <=> Hypotaurine (R02467, EC 1.13.11.19). Catalysed by cysteamine dioxygenase: Smp_118780.
- Deoxyuridine <=> dUMP. ATP + Deoxyuridine <=> ADP + dUMP (R02099, EC 2.7.1.21). Catalysed by thymidine kinase: Smp_141540.
- Deoxyuridine <=> dUMP. dUMP + H2O <=> Deoxyuridine + Orthophosphate (R02102, EC 3.1.3.5). Catalysed by 5'-nucleotidase: Smp_060620, Smp_147840, Smp_194100.
- Deoxyuridine <=> Uracil. Deoxyuridine + Orthophosphate <=> Uracil + 2-Deoxy-D-ribose 1-phosphate (R02484, EC 2.4.2.3, 2.4.2.1). Catalysed by uridine phosphorylase: Smp_082420, Smp_082430; purine-nucleoside phosphorylase: Smp_090520, Smp_179110.
- Prostaglandin F2alpha <=> Prostaglandin E2. Prostaglandin F2alpha + NADP+ <=> Prostaglandin E2 + NADPH + H+ (R02581, EC 1.1.1.184, 1.1.1.189). Catalysed by carbonyl reductase 1: Smp_033530.1, Smp_033540, Smp_140270.
- Prostaglandin E2 <=> Prostaglandin H2. Prostaglandin H2 <=> Prostaglandin E2 (R02265, EC 5.3.99.3). Catalysed by cytosolic prostaglandin-E synthase: Smp_072900.1.
- N-Trimethyl-2-aminoethylphosphonate <=> CMP-N-trimethyl-2-aminoethylphosphonate. CTP + N-Trimethyl-2-aminoethylphosphonate <=> Diphosphate + CMP-N-trimethyl-2-aminoethylphosphonate (R02590, EC 2.7.7.15). Catalysed by choline-phosphate cytidylyltransferase: Smp_124730.
- beta-D-Fructose 6-phosphate <=> alpha-D-Glucose 6-phosphate. alpha-D-Glucose 6-phosphate <=> beta-D-Fructose 6-phosphate (R02740, EC 5.3.1.9). Catalysed by glucose-6-phosphate isomerase: Smp_022400.
- 2-Deoxy-D-ribose 1-phosphate <=> 2-Deoxy-D-ribose 5-phosphate (R02749, EC 5.4.2.7). Catalysed by phosphoglucomutase / phosphopentomutase: Smp_085150.
- 2-Deoxy-D-ribose 5-phosphate <=> D-Glyceraldehyde 3-phosphate. 2-Deoxy-D-ribose 5-phosphate <=> D-Glyceraldehyde 3-phosphate + Acetaldehyde (R01066, EC 4.1.2.4). Catalysed by deoxyribose-phosphate aldolase: Smp_141970.
- 2-Deoxy-D-ribose 5-phosphate <=> Deoxyribose. 2-Deoxy-D-ribose 5-phosphate + ADP <=> Deoxyribose + ATP (R02750, EC 2.7.1.15). Catalysed by ribokinase: Smp_044850.
- (3R)-3-Hydroxyacyl-[acyl-carrier protein] <=> trans-2,3-Dehydroacyl-[acyl-carrier protein]. (3R)-3-Hydroxyacyl-[acyl-carrier protein] <=> trans-2,3-Dehydroacyl-[acyl-carrier protein] + H2O (R10208, EC 4.2.1.-). Catalysed by 3-hydroxyacyl-thioester dehydratase, animal type: Smp_173000.
- XTP <=> Xanthosine 5'-phosphate. XTP + H2O <=> Xanthosine 5'-phosphate + Diphosphate (R02720, EC 3.6.1.66). Catalysed by XTP/dITP diphosphohydrolase: Smp_063120.1.
- Leukotriene B4 <=> Leukotriene A4. Leukotriene A4 + H2O <=> Leukotriene B4 (R03057, EC 3.3.2.6). Catalysed by leukotriene-A4 hydrolase: Smp_007550.
- 5(S)-HPETE <=> 5(S)-HETE. 2 Glutathione + 5(S)-HPETE <=> Glutathione disulfide + 5(S)-HETE + H2O (R07034, EC 1.11.1.12). Catalysed by phospholipid-hydroperoxide glutathione peroxidase: Smp_058690, Smp_058700, Smp_124360.
- 3-Mercaptolactate <=> Mercaptopyruvate. 3-Mercaptolactate + NAD+ <=> Mercaptopyruvate + NADH + H+ (R03104, EC 1.1.1.27). Catalysed by L-lactate dehydrogenase: Smp_033040, Smp_038950, Smp_038960.
- 4-Trimethylammoniobutanal <=> 4-Trimethylammoniobutanoate. 4-Trimethylammoniobutanal + NAD+ + H2O <=> 4-Trimethylammoniobutanoate + NADH + H+ (R03283, EC 1.2.1.3, 1.2.1.47). Catalysed by aldehyde dehydrogenase (NAD+): Smp_022960, Smp_050390, Smp_172730; aldehyde dehydrogenase family 9 member A1: Smp_210440.
- Procollagen 5-hydroxy-L-lysine <=> 5-(D-Galactosyloxy)-L-lysine-procollagen. UDP-alpha-D-galactose + Procollagen 5-hydroxy-L-lysine <=> UDP + 5-(D-Galactosyloxy)-L-lysine-procollagen (R03380, EC 2.4.1.50). Catalysed by collagen beta-1,O-galactosyltransferase: Smp_058670.
- 1D-myo-Inositol 3,4,5,6-tetrakisphosphate <=> 1D-myo-Inositol 1,3,4,5,6-pentakisphosphate. ATP + 1D-myo-Inositol 3,4,5,6-tetrakisphosphate <=> ADP + 1D-myo-Inositol 1,3,4,5,6-pentakisphosphate (R03479, EC 2.7.1.134). Catalysed by inositol-1,3,4-trisphosphate 5/6-kinase / inositol-tetrakisphosphate 1-kinase: Smp_098320.
- 2-Hydroxyglutarate <=> 2-Oxoglutarate. 2-Hydroxyglutarate + FAD <=> 2-Oxoglutarate + FADH2 (R03534, EC 1.1.99.2). Catalysed by 2-hydroxyglutarate dehydrogenase: Smp_050080.
- Carbamate <=> Carbamoyl phosphate. ATP + Carbamate <=> ADP + Carbamoyl phosphate (R01395, EC 6.3.5.5). Catalysed by carbamoyl-phosphate synthase / aspartate carbamoyltransferase / dihydroorotase: Smp_186670.
- Selenophosphoric acid <=> L-Selenocysteinyl-tRNA(Sec). O-Phosphoseryl-tRNA(Sec) + Selenophosphoric acid + H2O <=> L-Selenocysteinyl-tRNA(Sec) + 2 Orthophosphate (R08224, EC 2.9.1.2). Catalysed by O-phospho-L-seryl-tRNASec:L-selenocysteinyl-tRNA synthase: Smp_164050.
- Linoleate <=> Phosphatidylcholine. Phosphatidylcholine + H2O <=> 1-Acyl-sn-glycero-3-phosphocholine + Linoleate (R07064, EC 3.1.1.4). Catalysed by calcium-independent phospholipase A2: Smp_133290.
- Glutaminyl-tRNA <=> L-Glutamine. ATP + L-Glutamine + tRNA(Gln) <=> AMP + Diphosphate + Glutaminyl-tRNA (R03652, EC 6.1.1.18). Catalysed by glutaminyl-tRNA synthetase: Smp_148050.
- 5,6-Dihydroxyindole <=> Indole-5,6-quinone. 2 5,6-Dihydroxyindole + Oxygen <=> 2 Indole-5,6-quinone + 2 H2O (R04884, EC 1.14.18.1). Catalysed by tyrosinase: Smp_013540, Smp_050270.
- Linoleoyl-CoA <=> gamma-Linolenoyl-CoA. Linoleoyl-CoA + 2 Ferrocytochrome b5 + Oxygen + 2 H+ <=> gamma-Linolenoyl-CoA + 2 Ferricytochrome b5 + 2 H2O (R03814, EC 1.14.19.3). Catalysed by acyl-CoA 6-desaturase (Delta-6 desaturase): Smp_132740.
- Tryparedoxin <=> Tryparedoxin disulfide. 2'-Deoxyribonucleoside diphosphate + Tryparedoxin disulfide + H2O <=> Ribonucleoside diphosphate + Tryparedoxin (R08363, EC 1.17.4.1). Catalysed by ribonucleoside-diphosphate reductase subunit M1: Smp_009030; ribonucleoside-diphosphate reductase subunit M2: Smp_055890.
- Protein lysine <=> Protein N6-methyl-L-lysine. Protein lysine + S-Adenosyl-L-methionine <=> Protein N6-methyl-L-lysine + S-Adenosyl-L-homocysteine (R03875, EC 2.1.1.354, 2.1.1.355, 2.1.1.357, 2.1.1.360, 2.1.1.361, 2.1.1.60). Catalysed by [histone H3]-lysine4 N-trimethyltransferase MLL3: Smp_070170, Smp_138030; [histone H3]-lysine4 N-trimethyltransferase MLL5: Smp_161010; [histone H3]-lysine9 N-trimethyltransferase SUV39H: Smp_027300; [histone H3]-lysine79 N-trimethyltransferase: Smp_165000; [histone H4]-lysine20 N-methyltransferase SETD8: Smp_055310; [histone H3]-lysine36 N-dimethyltransferase SETMAR: Smp_043580; calmodulin-lysine N-methyltransferase: Smp_210900.
- Protein N6-methyl-L-lysine <=> Protein N6,N6-dimethyl-L-lysine. S-Adenosyl-L-methionine + Protein N6-methyl-L-lysine <=> S-Adenosyl-L-homocysteine + Protein N6,N6-dimethyl-L-lysine (R04866, EC 2.1.1.354, 2.1.1.355, 2.1.1.357, 2.1.1.360, 2.1.1.362, 2.1.1.60). Catalysed by [histone H3]-lysine4 N-trimethyltransferase MLL3: Smp_070170, Smp_138030; [histone H3]-lysine4 N-trimethyltransferase MLL5: Smp_161010; [histone H3]-lysine9 N-trimethyltransferase SUV39H: Smp_027300; [histone H3]-lysine79 N-trimethyltransferase: Smp_165000; [histone H4]-N-methyl-L-lysine20 N-methyltransferase: Smp_062530; [histone H3]-lysine36 N-dimethyltransferase SETMAR: Smp_043580; calmodulin-lysine N-methyltransferase: Smp_210900.
- Protein N6,N6-dimethyl-L-lysine <=> Protein N6,N6,N6-trimethyl-L-lysine. S-Adenosyl-L-methionine + Protein N6,N6-dimethyl-L-lysine <=> S-Adenosyl-L-homocysteine + Protein N6,N6,N6-trimethyl-L-lysine (R04867, EC 2.1.1.354, 2.1.1.355, 2.1.1.360, 2.1.1.366, 2.1.1.60). Catalysed by [histone H3]-lysine4 N-trimethyltransferase MLL3: Smp_070170, Smp_138030; [histone H3]-lysine4 N-trimethyltransferase MLL5: Smp_161010; [histone H3]-lysine9 N-trimethyltransferase SUV39H: Smp_027300; [histone H3]-N6,N6-dimethyl-lysine9 N-methyltransferase: Smp_150850.1; [histone H3]-lysine79 N-trimethyltransferase: Smp_165000; calmodulin-lysine N-methyltransferase: Smp_210900.
- Glutaminyl-tRNA <=> L-Glutamyl-tRNA(Gln). Glutaminyl-tRNA + L-Glutamate + Orthophosphate + ADP <=> L-Glutamyl-tRNA(Gln) + L-Glutamine + ATP + H2O (R03905, EC 6.3.5.7). Catalysed by aspartyl-tRNA(Asn)/glutamyl-tRNA(Gln) amidotransferase subunit A: Smp_031990; aspartyl-tRNA(Asn)/glutamyl-tRNA(Gln) amidotransferase subunit B: Smp_181240.
- 2-Acyl-1-alkyl-sn-glycero-3-phosphate <=> 1-Alkyl-2-acylglycerol. 2-Acyl-1-alkyl-sn-glycero-3-phosphate + H2O <=> 1-Alkyl-2-acylglycerol + Orthophosphate (R04162, EC 3.1.3.4). Catalysed by phospholipid phosphatase: Smp_085240.1, Smp_171720.
- Globoside <=> alpha-D-Galactosyl-(1->4)-beta-D-galactosyl-(1->4)-beta-D-glucosyl-(1<->1)-ceramide. alpha-D-Galactosyl-(1->4)-beta-D-galactosyl-(1->4)-beta-D-glucosyl-(1<->1)-ceramide + N-Acetyl-D-galactosamine <=> Globoside + H2O (R04184, EC 3.2.1.52). Catalysed by hexosaminidase: Smp_053900, Smp_134300.
- (2S,3S)-3-Hydroxy-2-methylbutanoyl-CoA <=> 2-Methylacetoacetyl-CoA. (2S,3S)-3-Hydroxy-2-methylbutanoyl-CoA + NAD+ <=> 2-Methylacetoacetyl-CoA + NADH + H+ (R04203, EC 1.1.1.178, 1.1.1.35). Catalysed by 3-hydroxyacyl-CoA dehydrogenase / 3-hydroxy-2-methylbutyryl-CoA dehydrogenase: Smp_151030.
- 2-Aminoethylphosphonate <=> CMP-2-aminoethylphosphonate. CTP + 2-Aminoethylphosphonate <=> Diphosphate + CMP-2-aminoethylphosphonate (R04247, EC 2.7.7.14). Catalysed by ethanolamine-phosphate cytidylyltransferase: Smp_158130.
- CMP-2-aminoethylphosphonate <=> Diacylglyceryl-2-aminoethylphosphonate. CMP-2-aminoethylphosphonate + 1,2-Diacyl-sn-glycerol <=> CMP + Diacylglyceryl-2-aminoethylphosphonate (R04920, EC 2.7.8.1). Catalysed by ethanolaminephosphotransferase: Smp_071020, Smp_084320, Smp_135260.
- O-1-Alk-1-enyl-2-acyl-sn-glycero-3-phosphoethanolamine <=> 1-Alkenyl-2-acylglycerol. O-1-Alk-1-enyl-2-acyl-sn-glycero-3-phosphoethanolamine + CMP <=> 1-Alkenyl-2-acylglycerol + CDP-ethanolamine (R07384, EC 2.7.8.1). Catalysed by ethanolaminephosphotransferase: Smp_071020, Smp_084320, Smp_135260.
- O-1-Alk-1-enyl-2-acyl-sn-glycero-3-phosphoethanolamine <=> 2-Acyl-1-(1-alkenyl)-sn-glycero-3-phosphate. O-1-Alk-1-enyl-2-acyl-sn-glycero-3-phosphoethanolamine + H2O <=> 2-Acyl-1-(1-alkenyl)-sn-glycero-3-phosphate + Ethanolamine (R07385, EC 3.1.4.4). Catalysed by phospholipase D1/2: Smp_151420; phospholipase D3/4: Smp_160830.
- Phosphatidylinositol-3,4,5-trisphosphate <=> 1-Phosphatidyl-D-myo-inositol 4,5-bisphosphate. Phosphatidylinositol-3,4,5-trisphosphate + H2O <=> 1-Phosphatidyl-D-myo-inositol 4,5-bisphosphate + Orthophosphate (R04513, EC 3.1.3.67). Catalysed by phosphatidylinositol-3,4,5-trisphosphate 3-phosphatase and dual-specificity protein phosphatase PTEN: Smp_154470.
- Phosphatidylinositol-3,4,5-trisphosphate <=> 1-Phosphatidyl-D-myo-inositol 4,5-bisphosphate. ATP + 1-Phosphatidyl-D-myo-inositol 4,5-bisphosphate <=> ADP + Phosphatidylinositol-3,4,5-trisphosphate (R04545, EC 2.7.1.153). Catalysed by phosphatidylinositol-4,5-bisphosphate 3-kinase catalytic subunit alpha/beta/delta: Smp_164960.
- D-Galactosyl-N-acetyl-D-galactosaminyl-(N-acetylneuraminyl)-D-galactosyl-D-glucosylceramide <=> N-Acetyl-D-galactosaminyl-(N-acetylneuraminyl)-D-galactosyl-D-glucosylceramide. D-Galactosyl-N-acetyl-D-galactosaminyl-(N-acetylneuraminyl)-D-galactosyl-D-glucosylceramide + H2O <=> N-Acetyl-D-galactosaminyl-(N-acetylneuraminyl)-D-galactosyl-D-glucosylceramide + D-Galactose (R04633, EC 3.2.1.23). Catalysed by beta-galactosidase: Smp_011990.
- N-Acetyl-D-galactosaminyl-(N-acetylneuraminyl)-D-galactosyl-D-glucosylceramide <=> GM3. N-Acetyl-D-galactosaminyl-(N-acetylneuraminyl)-D-galactosyl-D-glucosylceramide + H2O <=> GM3 + N-Acetyl-D-galactosamine (R04586, EC 3.2.1.52). Catalysed by hexosaminidase: Smp_053900, Smp_134300.
- 5-Hydroxyindoleacetaldehyde <=> 5-Hydroxyindoleacetate. 5-Hydroxyindoleacetaldehyde + NAD+ + H2O <=> 5-Hydroxyindoleacetate + H+ + NADH (R04903, EC 1.2.1.3). Catalysed by aldehyde dehydrogenase (NAD+): Smp_022960, Smp_050390, Smp_172730; aldehyde dehydrogenase family 9 member A1: Smp_210440.
- 5-Hydroxykynurenamine <=> 5-Hydroxykynurenine. 5-Hydroxykynurenamine + CO2 <=> 5-Hydroxykynurenine (R04909, EC 4.1.1.28). Catalysed by aromatic-L-amino-acid/L-tryptophan decarboxylase: Smp_130860, Smp_171580.
- Se-Methyl-L-selenocysteine <=> Methaneselenol. Se-Methyl-L-selenocysteine + H2O <=> Pyruvate + Ammonia + Methaneselenol (R09366, EC 4.4.1.1, 4.4.1.13). Catalysed by kynurenine---oxoglutarate transaminase / cysteine-S-conjugate beta-lyase / glutamine---phenylpyruvate transaminase: Smp_123750; cystathionine gamma-lyase: Smp_083650.
- L-Selenocystathionine <=> Selenohomocysteine. L-Selenocystathionine + H2O <=> Selenohomocysteine + Ammonia + Pyruvate (R04941, EC 4.4.1.13). Catalysed by kynurenine---oxoglutarate transaminase / cysteine-S-conjugate beta-lyase / glutamine---phenylpyruvate transaminase: Smp_123750.
- L-Selenomethionine <=> Methaneselenol. L-Selenomethionine + H2O <=> Methaneselenol + Ammonia + 2-Oxobutanoate (R04770, EC 4.4.1.1). Catalysed by cystathionine gamma-lyase: Smp_083650.
- L-Selenomethionine <=> Selenomethionyl-tRNA(Met). ATP + L-Selenomethionine + tRNA(Met) <=> AMP + Diphosphate + Selenomethionyl-tRNA(Met) (R04773, EC 6.1.1.10). Catalysed by methionyl-tRNA synthetase: Smp_005330, Smp_040770.
- GA1 <=> GA2. GA1 + H2O <=> GA2 + D-Galactose (R05112, EC 3.2.1.23). Catalysed by beta-galactosidase: Smp_011990.
- GA2 <=> Lactosylceramide. GA2 + H2O <=> Lactosylceramide + N-Acetyl-D-galactosamine (R03492, EC 3.2.1.52). Catalysed by hexosaminidase: Smp_053900, Smp_134300.
- trans-3-Chloroacrylic acid <=> trans-3-Chloroallyl aldehyde. trans-3-Chloroallyl aldehyde + H2O <=> trans-3-Chloroacrylic acid + 2 H+ (R05237, EC 1.2.1.3). Catalysed by aldehyde dehydrogenase (NAD+): Smp_022960, Smp_050390, Smp_172730.
- trans-3-Chloroallyl aldehyde <=> trans-3-Chloro-2-propene-1-ol. trans-3-Chloro-2-propene-1-ol + NAD+ <=> trans-3-Chloroallyl aldehyde + NADH + H+ (R05233, EC 1.1.1.1). Catalysed by S-(hydroxymethyl)glutathione dehydrogenase / alcohol dehydrogenase: Smp_044440.
- cis-3-Chloroacrylic acid <=> cis-3-Chloroallyl aldehyde. cis-3-Chloroallyl aldehyde + H2O <=> cis-3-Chloroacrylic acid + 2 H+ (R05238, EC 1.2.1.3). Catalysed by aldehyde dehydrogenase (NAD+): Smp_022960, Smp_050390, Smp_172730.
- cis-3-Chloroallyl aldehyde <=> cis-3-Chloro-2-propene-1-ol. cis-3-Chloro-2-propene-1-ol + NAD+ <=> cis-3-Chloroallyl aldehyde + NADH + H+ (R05234, EC 1.1.1.1). Catalysed by S-(hydroxymethyl)glutathione dehydrogenase / alcohol dehydrogenase: Smp_044440.
- Chloroacetic acid <=> Chloroacetaldehyde. Chloroacetaldehyde + NAD+ + H2O <=> Chloroacetic acid + NADH + H+ (R05286, EC 1.2.1.3). Catalysed by aldehyde dehydrogenase (NAD+): Smp_022960, Smp_050390, Smp_172730.
- 1-Phosphatidyl-1D-myo-inositol 3,5-bisphosphate <=> 1-Phosphatidyl-1D-myo-inositol 3-phosphate. ATP + 1-Phosphatidyl-1D-myo-inositol 3-phosphate <=> ADP + 1-Phosphatidyl-1D-myo-inositol 3,5-bisphosphate (R05802, EC 2.7.1.150). Catalysed by 1-phosphatidylinositol-3-phosphate 5-kinase: Smp_199810.
- Forssman antigen <=> Globoside. H2O + Forssman antigen <=> N-Acetyl-D-galactosamine + Globoside (R05966, EC 3.2.1.49). Catalysed by alpha-N-acetylgalactosaminidase: Smp_170830, Smp_179260.
- 15(S)-HPETE <=> (15S)-15-Hydroxy-5,8,11-cis-13-trans-eicosatetraenoate. 2 Glutathione + 15(S)-HPETE <=> Glutathione disulfide + (15S)-15-Hydroxy-5,8,11-cis-13-trans-eicosatetraenoate + H2O (R07035, EC 1.11.1.12). Catalysed by phospholipid-hydroperoxide glutathione peroxidase: Smp_058690, Smp_058700, Smp_124360.
- 1-(1-Alkenyl)-sn-glycero-3-phosphoethanolamine <=> O-1-Alk-1-enyl-2-acyl-sn-glycero-3-phosphoethanolamine. O-1-Alk-1-enyl-2-acyl-sn-glycero-3-phosphoethanolamine + H2O <=> 1-(1-Alkenyl)-sn-glycero-3-phosphoethanolamine + Carboxylate (R07379, EC 3.1.1.4). Catalysed by calcium-independent phospholipase A2: Smp_133290.
- 1-(1-Alkenyl)-sn-glycero-3-phosphoethanolamine <=> 1-(1-Alkenyl)-sn-glycerol. 1-(1-Alkenyl)-sn-glycero-3-phosphoethanolamine + H2O <=> 1-(1-Alkenyl)-sn-glycerol + Ethanolamine phosphate (R07380, EC 3.1.4.-). Catalysed by ectonucleotide pyrophosphatase/phosphodiesterase family member 6: Smp_084890.
- 1-(1-Alkenyl)-sn-glycero-3-phosphoethanolamine <=> 1-(1-Alkenyl)-sn-glycero-3-phosphate. 1-(1-Alkenyl)-sn-glycero-3-phosphoethanolamine + H2O <=> 1-(1-Alkenyl)-sn-glycero-3-phosphate + Ethanolamine (R07388, EC 3.1.4.39). Catalysed by lysophospholipase D: Smp_196620.
- 9-cis-Retinol <=> 9-cis-Retinal. 9-cis-Retinol + NADP+ <=> 9-cis-Retinal + NADPH + H+ (R08383, EC 1.1.1.-). Catalysed by retinol dehydrogenase 12: Smp_032370, Smp_076580, Smp_078600, Smp_120070, Smp_139680, Smp_139700, Smp_179850, Smp_203950.
- N-Acetyl-D-galactosamine <=> N-Acetyl-alpha-D-galactosamine 1-phosphate. N-Acetyl-D-galactosamine + ATP <=> N-Acetyl-alpha-D-galactosamine 1-phosphate + ADP (R08967, EC 2.7.1.157). Catalysed by N-acetylgalactosamine kinase: Smp_078400.
- Prostaglandin F2alpha <=> Prostaglandin H2. Thioredoxin + Prostaglandin H2 <=> Thioredoxin disulfide + Prostaglandin F2alpha (R09506, EC 1.11.1.20). Catalysed by prostamide/prostaglandin F2alpha synthase: Smp_194940.
- Phosphatidylinositol-3,4,5-trisphosphate <=> 1-Phosphatidyl-1D-myo-inositol 3,4-bisphosphate. Phosphatidylinositol-3,4,5-trisphosphate + H2O <=> 1-Phosphatidyl-1D-myo-inositol 3,4-bisphosphate + Orthophosphate (R09827, EC 3.1.3.36). Catalysed by inositol polyphosphate 5-phosphatase INPP5B/F: Smp_064190, Smp_156740; inositol polyphosphate 5-phosphatase INPP5E: Smp_166990; synaptojanin: Smp_159670.
- Linamarin <=> Acetone cyanohydrin. Linamarin + H2O <=> Acetone cyanohydrin + beta-D-Glucose (R10040, EC 3.2.1.21). Catalysed by beta-glucosidase: Smp_043390.
- Very-long-chain (3R)-3-hydroxyacyl-CoA <=> Very-long-chain 3-oxoacyl-CoA. Very-long-chain (3R)-3-hydroxyacyl-CoA + NADP+ <=> Very-long-chain 3-oxoacyl-CoA + NADPH + H+ (R10826, EC 1.1.1.330). Catalysed by 17beta-estradiol 17-dehydrogenase / very-long-chain 3-oxoacyl-CoA reductase: Smp_009430, Smp_084570, Smp_102190, Smp_131430, Smp_168560, Smp_178940.
- Very-long-chain (3R)-3-hydroxyacyl-CoA <=> Very-long-chain trans-2,3-dehydroacyl-CoA. Very-long-chain (3R)-3-hydroxyacyl-CoA <=> Very-long-chain trans-2,3-dehydroacyl-CoA + H2O (R10827, EC 4.2.1.134). Catalysed by very-long-chain (3R)-3-hydroxyacyl-CoA dehydratase: Smp_022700.1, Smp_121880.
- 1-Phosphatidyl-1D-myo-inositol 3,5-bisphosphate <=> 1-Phosphatidyl-1D-myo-inositol 5-phosphate. 1-Phosphatidyl-1D-myo-inositol 3,5-bisphosphate + H2O <=> 1-Phosphatidyl-1D-myo-inositol 5-phosphate + Orthophosphate (R10928, EC 3.1.3.95). Catalysed by myotubularin-related protein 1/2: Smp_083540; myotubularin-related protein 3/4: Smp_012970; myotubularin-related protein 6/7/8: Smp_180520; myotubularin-related protein 14: Smp_075440.1.
- 1-Phosphatidyl-1D-myo-inositol 5-phosphate <=> 1-Phosphatidyl-D-myo-inositol 4,5-bisphosphate. ATP + 1-Phosphatidyl-1D-myo-inositol 5-phosphate <=> ADP + 1-Phosphatidyl-D-myo-inositol 4,5-bisphosphate (R05803, EC 2.7.1.149). Catalysed by 1-phosphatidylinositol-5-phosphate 4-kinase: Smp_197280.
- (S)-2-Aminobutanoate <=> gamma-L-Glutamyl-L-2-aminobutyrate. ATP + L-Glutamate + (S)-2-Aminobutanoate <=> ADP + Orthophosphate + gamma-L-Glutamyl-L-2-aminobutyrate (R10993, EC 6.3.2.2). Catalysed by glutamate---cysteine ligase catalytic subunit: Smp_013860.
- gamma-L-Glutamyl-L-2-aminobutyrate <=> Ophthalmate. ATP + gamma-L-Glutamyl-L-2-aminobutyrate + Glycine <=> ADP + Orthophosphate + Ophthalmate (R10994, EC 6.3.2.3). Catalysed by glutathione synthase: Smp_142960.
- 1-Phosphatidyl-1D-myo-inositol 3,5-bisphosphate <=> 1-Phosphatidyl-1D-myo-inositol 3-phosphate. 1-Phosphatidyl-1D-myo-inositol 3,5-bisphosphate + H2O <=> 1-Phosphatidyl-1D-myo-inositol 3-phosphate + Orthophosphate (R12124, EC 3.1.3.-). Catalysed by phosphatidylinositol 3,5-bisphosphate 5-phosphatase: Smp_157920.
- Dolichol <=> Dolichyl phosphate. CTP + Dolichol <=> CDP + Dolichyl phosphate (R01018, EC 2.7.1.108). Catalysed by dolichol kinase: Smp_048540.
- C22972 <=> C22966 + Hexadecanoic acid. C22972 + H2O <=> C22966 + Hexadecanoic acid (R12687, EC 3.-.-.-). Catalysed by GPI inositol-deacylase: Smp_175320.
- C22966 <=> C22967. C22966 + H2O <=> C22967 + Unsaturated fatty acid (R13395, EC 3.1.1.-). Catalysed by post-GPI attachment to proteins factor 3: Smp_156270.
- Daidzin <=> Daidzein. Daidzin + H2O <=> Daidzein + beta-D-Glucose (R13051, EC 3.2.1.21). Catalysed by beta-glucosidase: Smp_043390.
- Acyl-[acyl-carrier protein] + Malonyl-[acyl-carrier protein] <=> 3-Oxoacyl-[acyl-carrier protein] + CO2 + Acyl-carrier protein (R02768, EC 2.3.1.179). Catalysed by 3-oxoacyl-[acyl-carrier-protein] synthase II: Smp_009150.1.

Other genes on the map:
- Smp_061870: ubiquinol--cytochrome C reductase [K00411; EC 7.1.1.8]
- CYTB: cytochrome b [K00412]
- Smp_005290: cytochrome C1, putative [K00413]
- Smp_059930: hypothetical protein [K00416]
- Smp_024120: putative ubiquinol-cytochrome c reductase complex 14 kDa protein [K00417]
- Smp_053700: hypothetical protein [K00418]
- Smp_126320: hypothetical protein [K01793; EC 5.1.3.17]
- ATP6: ATP synthase F0 subunit 6 [K02126]
- Smp_154530: putative mitochondrial ATP synthase B chain [K02127]
- Smp_000880.1: ATP synthase lipid-binding protein-like protein [K02128]
- Smp_015980: hypothetical protein [K02129]
- Smp_140480: ATP synthase f chain, mitochondrial-related [K02130]
- Smp_203280: uncharacterized protein [K02131]
- Smp_002880.1: putative atp synthase alpha subunit mitochondrial [K02132]
- Smp_038100: putative atp synthase beta subunit [K02133; EC 7.1.2.2]
- Smp_082120: ATP synthase delta chain, mitochondrial,putative [K02134]
- Smp_064330: hypothetical protein [K02135]
- Smp_033670.1: ATP synthase gamma subunit, putative [K02136]
- Smp_039000: ATP synthase delta chain, putative [K02137]
- Smp_019750.1: hypothetical protein [K02138]
- Smp_129080: hypothetical protein [K02140]
- Smp_015070.1: putative vacuolar ATP synthase subunit h [K02144]
- Smp_147050: putative atp synthase alpha subunit vacuolar [K02145; EC 7.1.2.2]
- Smp_079950: putative vacuolar ATP synthase subunit ac39 [K02146]
- Smp_029390: ATP synthase subunit beta vacuolar,putative [K02147]
- Smp_211280: subfamily S1B unassigned peptidase (S01 family) [K02148]
- Smp_103200: putative atp synthase subunit d [K02149]
- Smp_085520: vacuolar ATP synthase subunit e, putative [K02150]
- Smp_023160: putative vacuolar ATP synthase subunit f [K02151]
- Smp_001640: putative vacuolar ATP synthase subunit g [K02152]
- Smp_054220: vacuolar ATP synthase subunit g,putative [K02152]
- Smp_040970.1: putative vacuolar proton atpases [K02154]
- Smp_004310: vacuolar ATP synthase proteolipid subunit 1, 2,3, putative [K02155]
- Smp_062890: putative vacuolar ATP synthase proteolipid subunit 1, 2,3 [K02155]
- COX1: cytochrome c oxidase subunit I [K02256; EC 7.1.1.9]
- Smp_141470: putative cytochrome C oxidase assembly protein cox11 [K02258]
- COX2: cytochrome c oxidase subunit II [K02261]
- Smp_128610: cytochrome-c oxidase [K02263]
- Smp_148800: hypothetical protein [K02264]
- Smp_066200: cytochrome-c oxidase [K02265]
- Smp_144000: putative cytochrome C oxidase polypeptide vib [K02267]
- Smp_144010.1: putative cytochrome C oxidase polypeptide vib [K02267]
- Smp_091850: glucosamine-6-phosphate isomerase, putative [K02564; EC 3.5.99.6]
- Smp_134250: putative heparan sulfate n-deacetylase/n-sulfotransferase [K02577; EC 3.5.1.-, 2.8.2.8]
- Smp_076950: solute carrier family 33 (acetyl-CoA transporter, putative [K03372; EC 2.3.1.-]
- Smp_159740: putative solute carrier family 33 (acetyl-CoA transporter [K03372; EC 2.3.1.-]
- Smp_159760: putative solute carrier family 33 (acetyl-CoA transporter [K03372; EC 2.3.1.-]
- Smp_064350: putative vacuolar ATP synthase proteolipid subunit [K03661]
- Smp_018020: hypothetical protein [K03937]
- Smp_171900: hypothetical protein [K03939]
- Smp_027360: hypothetical protein [K03944]
- Smp_079710: hypothetical protein [K03946]
- Smp_194170: putative f1 [K03949]
- Smp_019730.1: hypothetical protein [K03951]
- Smp_027480: hypothetical protein [K03952]
- Smp_106080.1: NADH-ubiquinone oxidoreductase 39 kD subunit,putative [K03953]
- Smp_031710: putative nadh-ubiquinone oxidoreductase 42 kD subunit [K03954]
- Smp_015860: putative acyl carrier protein [K03955]
- Smp_022460: hypothetical protein [K03958]
- Smp_048830: hypothetical protein [K03959]
- Smp_046100: hypothetical protein [K03960]
- Smp_054200: NADH-ubiquinone oxidoreductase sgdh subunit,putative [K03961]
- Smp_015730: hypothetical protein [K03962]
- Smp_033610: hypothetical protein [K03963]
- Smp_036400.1: putative nadh-ubiquinone oxidoreductase ashi subunit [K03964]
- Smp_047060: hypothetical protein [K03965]
- Smp_177970: hypothetical protein [K03965]
- Smp_185160: hypothetical protein [K03965]
- Smp_058150.1: hypothetical protein [K03966]
- Smp_169770: hypothetical protein [K05289]
- Smp_011230: glycosylphosphatidylinositol:protein transamidase (C13 family) [K05290]
- Smp_196020: Phosphatidylinositol-glycan biosynthesis class S protein [K05291]
- Smp_020210: hypothetical protein [K05292]
- Smp_133390: restin-like [K05293]
- Smp_033400: putative cytochrome c [K08738]
- Smp_080610: hypothetical protein [K11351]
- Smp_082940: NADH-ubiquinone oxidoreductase subunit B17.2,putative [K11352]
- Smp_004550.1: hypothetical protein [K11353]
- Smp_066410: Pyruvate dehydrogenase protein X component,mitochondrial precursor (Dihydrolipoamide dehydrogenase-binding protein of pyruvate dehydrogenase complex) (Lipoyl-containing pyruvate dehydrogenase complex component X) (E3-binding protein) (E3BP) (proX),putative [K13997]
- Smp_015710: putative 6-phosphofructo-2-kinase/fructose-2,6-bisphosph at ase [K19028; EC 2.7.1.105, 3.1.3.46]
- Smp_135230: aromatic-L-amino-acid decarboxylase [K22329; EC 4.1.1.25]

Modules complete in this genome:
- C10-C20 isoprenoid biosynthesis, non-plant eukaryotes (M00367)
- Adenine ribonucleotide biosynthesis, IMP => ADP,ATP (M00049)
- Guanine ribonucleotide biosynthesis, IMP => GDP,GTP (M00050)
- Pyrimidine ribonucleotide biosynthesis, UMP => UDP/UTP,CDP/CTP (M00052)
- Inositol phosphate metabolism, PI=> PIP2 => Ins(1,4,5)P3 => Ins(1,3,4,5)P4 (M00130)
- Inositol phosphate metabolism, Ins(1,3,4)P3 => phytate (M00132)
- Deoxyribonucleotide biosynthesis, ADP/GDP/CDP/UDP => dATP/dGTP/dCTP/dUTP (M00053)
- beta-Oxidation, acyl-CoA synthesis (M00086)
- Lactosylceramide biosynthesis (M00066)
- Glycosaminoglycan biosynthesis, heparan sulfate backbone (M00059)
- Cysteine biosynthesis, homocysteine + serine => cysteine (M00338)
- Succinate dehydrogenase (ubiquinone) (M00148)
- Citrate cycle, first carbon oxidation, oxaloacetate => 2-oxoglutarate (M00010)
- Citrate cycle, second carbon oxidation, 2-oxoglutarate => oxaloacetate (M00011)
- Glycolysis, core module involving three-carbon compounds (M00002)
- Gluconeogenesis, oxaloacetate => fructose-6P (M00003)
- Pentose phosphate pathway (Pentose phosphate cycle) (M00004)
- PRPP biosynthesis, ribose-5P => PRPP (M00005)
- Pentose phosphate pathway, oxidative phase, glucose-6P => ribulose-5P (M00006)
- Glycolysis (Embden-Meyerhof pathway), glucose => pyruvate (M00001)
- Fatty acid elongation in endoplasmic reticulum (M00415)
- Pentose phosphate pathway, non-oxidative phase, fructose-6P => ribose-5P (M00007)
- Citrate cycle (TCA cycle, Krebs cycle) (M00009)
- Proline biosynthesis, glutamate => proline (M00015)
- C5 isoprenoid biosynthesis, mevalonate pathway (M00095)
- Acylglycerol degradation (M00098)
- Cytochrome bc1 complex respiratory unit (M00151)
- UDP-Glc biosynthesis, Glc => UDP-Glc (M00549)
- Glycine cleavage system (M00621)
- N-glycosylation by oligosaccharyltransferase (M00072)
- Pyruvate oxidation, pyruvate => acetyl-CoA (M00307)
- Triacylglycerol biosynthesis (M00089)
- Phosphatidylethanolamine (PE) biosynthesis, ethanolamine => PE (M00092)
- Heme biosynthesis, animals and fungi, glycine => heme (M00868)
- Tetrahydrobiopterin biosynthesis, GTP => BH4 (M00842)
- Glycogen degradation, glycogen => glucose-6P (M00855)
- Glycogen biosynthesis, glucose-1P => glycogen/starch (M00854)
- Lipoic acid biosynthesis, eukaryotes, octanoyl-ACP => dihydrolipoyl-H (M00882)
- Lipoic acid biosynthesis, animals and bacteria, octanoyl-ACP => dihydrolipoyl-H => dihydrolipoyl-E2 (M00883)
- Proline degradation, proline => glutamate (M00970)
- Proline metabolism (M00972)
- GDP-L-Fuc biosynthesis, GDP-Man => GDP-L-Fuc (M01016)
- UDP-GlcNAc biosynthesis, GlcNAc => UDP-GlcNAc (M01003)
- GDP-Man biosynthesis, Man => GDP-Man (M01015)
- GDP-Man biosynthesis, Fru-6P => GDP-Man (M01000)
